# Sulfur cycle - Halothece sp. PCC 7418
KEGG pathway hao01320
Organism: Halothece sp. PCC 7418 (Prokaryotes > Bacteria > Cyanobacteriota > Halothece)
Projected from a reference pathway through KEGG orthologs, so not all of it need apply to this organism.
Class: Pathway map

[Assimilatory sulfate reduction, sulfate => H2S (module M00176, complete in this genome)]
1. Sulfate => Adenylyl sulfate. ATP + Sulfate <=> Diphosphate + Adenylyl sulfate (R00529, EC 2.7.7.4). Catalysed by sulfate adenylyltransferase: PCC7418_1618.
2. Adenylyl sulfate => 3'-Phosphoadenylyl sulfate. ATP + Adenylyl sulfate <=> ADP + 3'-Phosphoadenylyl sulfate (R00509, EC 2.7.1.25). Catalysed by adenylylsulfate kinase: PCC7418_1136.
3. 3'-Phosphoadenylyl sulfate => Sulfite. Thioredoxin + 3'-Phosphoadenylyl sulfate <=> Thioredoxin disulfide + Sulfite + Adenosine 3',5'-bisphosphate (R02021, EC 1.8.4.8). Catalysed by phosphoadenosine phosphosulfate reductase: PCC7418_0292.
4. Sulfite => Hydrogen sulfide. Hydrogen sulfide + 6 Oxidized ferredoxin + 3 H2O <=> Sulfite + 6 Reduced ferredoxin + 6 H+ (R00859, EC 1.8.7.1). Catalysed by sulfite reductase (ferredoxin): PCC7418_1824.

[Further reactions]
Hydrogen sulfide => L-Cysteine. O-Acetyl-L-serine + Hydrogen sulfide <=> L-Cysteine + Acetate (R00897, EC 2.5.1.47). Catalysed by cysteine synthase: PCC7418_0968, PCC7418_1401, PCC7418_1772.

[Modules complete in this genome]
Cysteine biosynthesis, serine => cysteine (M00021)
Assimilatory sulfate reduction, sulfate => H2S (M00176)
